Biosynthesis of secondary metabolites - Escherichia coli LY180 (part 1 of 3)
KEGG pathway ecol01110
Organism: Escherichia coli LY180 (Prokaryotes > Bacteria > Enterobacteria > Escherichia)
Derived from the reference map by orthology, which does not show that the pathway is active here.
Class: Pathway map

## Heme biosynthesis, plants and bacteria, glutamate => heme (module M00121, complete in this genome)
Step 1: L-Glutamate <=> L-Glutamyl-tRNA(Glu). tRNA(Glu) + L-Glutamate + ATP <=> L-Glutamyl-tRNA(Glu) + Diphosphate + AMP (R05578, EC 6.1.1.17). Catalysed by glutamyl-tRNA synthetase: gltX (LY180_12365).
Step 2: L-Glutamyl-tRNA(Glu) <=> (S)-4-Amino-5-oxopentanoate. L-Glutamyl-tRNA(Glu) + NADPH + H+ <=> (S)-4-Amino-5-oxopentanoate + tRNA(Glu) + NADP+ (R04109, EC 1.2.1.70). Catalysed by glutamyl-tRNA reductase: hemA (LY180_06145).
Step 3: (S)-4-Amino-5-oxopentanoate <=> 5-Aminolevulinate. 5-Aminolevulinate <=> (S)-4-Amino-5-oxopentanoate (R02272, EC 5.4.3.8). Catalysed by glutamate-1-semialdehyde 2,1-aminomutase: LY180_00750.
Step 4: 5-Aminolevulinate <=> Porphobilinogen. 2 5-Aminolevulinate <=> Porphobilinogen + 2 H2O (R00036, EC 4.2.1.24). Catalysed by porphobilinogen synthase: LY180_02230.
Step 5: Porphobilinogen <=> Hydroxymethylbilane. 4 Porphobilinogen + H2O <=> Hydroxymethylbilane + 4 Ammonia (R00084, EC 2.5.1.61). Catalysed by hydroxymethylbilane synthase: hemC (LY180_19705).
Step 6: Hydroxymethylbilane <=> Uroporphyrinogen III. Hydroxymethylbilane <=> Uroporphyrinogen III + H2O (R03165, EC 4.2.1.75). Catalysed by uroporphyrinogen-III synthase: hemD (LY180_19700).
Step 7: Uroporphyrinogen III <=> Coproporphyrinogen III. Uroporphyrinogen III <=> Coproporphyrinogen III + 4 CO2 (R03197, EC 4.1.1.37). Catalysed by uroporphyrinogen decarboxylase: hemE (LY180_20960).
Step 8: Coproporphyrinogen III <=> Protoporphyrinogen IX. Coproporphyrinogen III + Oxygen <=> Protoporphyrinogen IX + 2 CO2 + 2 H2O (R03220, EC 1.3.3.3). Catalysed by coproporphyrinogen III oxidase: LY180_12530. Alternatively: Coproporphyrinogen III + 2 S-Adenosyl-L-methionine <=> Protoporphyrinogen IX + 2 CO2 + 2 L-Methionine + 2 5'-Deoxyadenosine (R06895, EC 1.3.98.3). Catalysed by oxygen-independent coproporphyrinogen III oxidase: LY180_20035.
Step 9: Protoporphyrinogen IX <=> Protoporphyrin. Protoporphyrinogen IX + 3 Quinone <=> Protoporphyrin + 3 Hydroquinone (R09489, EC 1.3.5.3). Catalysed by menaquinone-dependent protoporphyrinogen oxidase: hemG (LY180_19940).
Step 10: Protoporphyrin <=> Heme. Protoporphyrin + Fe2+ <=> Heme + 2 H+ (R00310, EC 4.98.1.1). Catalysed by protoporphyrin/coproporphyrin ferrochelatase: LY180_02715.

## Valine/isoleucine biosynthesis, pyruvate => valine / 2-oxobutanoate => isoleucine (module M00019, complete in this genome)
Step 1: Pyruvate <=> (S)-2-Acetolactate. (S)-2-Acetolactate + CO2 <=> 2 Pyruvate (R00226, EC 2.2.1.6). Catalysed by acetolactate synthase I/II/III large subunit: LY180_00380, LY180_19020, LY180_19515; acetolactate synthase I/III small subunit: ilvH (LY180_00385), LY180_19015; acetolactate synthase II small subunit: ilvM (LY180_19520).
Step 2: (S)-2-Acetolactate <=> 3-Hydroxy-3-methyl-2-oxobutanoic acid (R05071, EC 1.1.1.86). Catalysed by ketol-acid reductoisomerase: LY180_19545.
Step 3: 3-Hydroxy-3-methyl-2-oxobutanoic acid <=> (R)-2,3-Dihydroxy-3-methylbutanoate. (R)-2,3-Dihydroxy-3-methylbutanoate + NADP+ <=> 3-Hydroxy-3-methyl-2-oxobutanoic acid + NADPH + H+ (R04440, EC 1.1.1.86). Catalysed by ketol-acid reductoisomerase: LY180_19545.
Alternative to steps 2-3: (S)-2-Acetolactate => (R)-2,3-Dihydroxy-3-methylbutanoate. (R)-2,3-Dihydroxy-3-methylbutanoate + NADP+ <=> (S)-2-Acetolactate + NADPH + H+ (R04439, EC 1.1.1.86). Catalysed by ketol-acid reductoisomerase: LY180_19545.
Step 4: (R)-2,3-Dihydroxy-3-methylbutanoate <=> 3-Methyl-2-oxobutanoic acid. (R)-2,3-Dihydroxy-3-methylbutanoate <=> 3-Methyl-2-oxobutanoic acid + H2O (R04441, EC 4.2.1.9). Catalysed by dihydroxy-acid dehydratase: LY180_19530.
Step 5: 3-Methyl-2-oxobutanoic acid <=> L-Valine. L-Valine + 2-Oxoglutarate <=> 3-Methyl-2-oxobutanoic acid + L-Glutamate (R01214, EC 2.6.1.42). Catalysed by branched-chain amino acid aminotransferase: LY180_19525.
Step 6: New starting compound: 2-Oxobutanoate <=> (S)-2-Aceto-2-hydroxybutanoate. Pyruvate + 2-Oxobutanoate <=> (S)-2-Aceto-2-hydroxybutanoate + CO2 (R08648, EC 2.2.1.6). Catalysed by acetolactate synthase I/II/III large subunit: LY180_00380, LY180_19020, LY180_19515; acetolactate synthase I/III small subunit: ilvH, LY180_19015; acetolactate synthase II small subunit: ilvM.
Step 7: (S)-2-Aceto-2-hydroxybutanoate <=> (R)-3-Hydroxy-3-methyl-2-oxopentanoate (R05069, EC 1.1.1.86). Catalysed by ketol-acid reductoisomerase: LY180_19545.
Step 8: (R)-3-Hydroxy-3-methyl-2-oxopentanoate <=> (R)-2,3-Dihydroxy-3-methylpentanoate. (R)-2,3-Dihydroxy-3-methylpentanoate + NADP+ <=> (R)-3-Hydroxy-3-methyl-2-oxopentanoate + NADPH + H+ (R05068, EC 1.1.1.86). Catalysed by ketol-acid reductoisomerase: LY180_19545.
Step 9: (R)-2,3-Dihydroxy-3-methylpentanoate <=> (S)-3-Methyl-2-oxopentanoic acid. (R)-2,3-Dihydroxy-3-methylpentanoate <=> (S)-3-Methyl-2-oxopentanoic acid + H2O (R05070, EC 4.2.1.9). Catalysed by dihydroxy-acid dehydratase: LY180_19530.
Step 10: (S)-3-Methyl-2-oxopentanoic acid <=> L-Isoleucine. L-Isoleucine + 2-Oxoglutarate <=> (S)-3-Methyl-2-oxopentanoic acid + L-Glutamate (R02199, EC 2.6.1.42). Catalysed by branched-chain amino acid aminotransferase: LY180_19525.

## Histidine biosynthesis, PRPP => histidine (module M00026, complete in this genome)
Step 1: 5-Phospho-alpha-D-ribose 1-diphosphate <=> 1-(5-Phospho-D-ribosyl)-ATP. 1-(5-Phospho-D-ribosyl)-ATP + Diphosphate <=> ATP + 5-Phospho-alpha-D-ribose 1-diphosphate (R01071, EC 2.4.2.17). Catalysed by ATP phosphoribosyltransferase: hisG (LY180_10390).
Step 2: 1-(5-Phospho-D-ribosyl)-ATP <=> Phosphoribosyl-AMP. 1-(5-Phospho-D-ribosyl)-ATP + H2O <=> Phosphoribosyl-AMP + Diphosphate (R04035, EC 3.6.1.31). Catalysed by phosphoribosyl-AMP cyclohydrolase / phosphoribosyl-ATP pyrophosphohydrolase: LY180_10425.
Step 3: Phosphoribosyl-AMP <=> 5-(5-Phospho-D-ribosylaminoformimino)-1-(5-phosphoribosyl)-imidazole-4-carboxamide. Phosphoribosyl-AMP + H2O <=> 5-(5-Phospho-D-ribosylaminoformimino)-1-(5-phosphoribosyl)-imidazole-4-carboxamide (R04037, EC 3.5.4.19). Catalysed by phosphoribosyl-AMP cyclohydrolase / phosphoribosyl-ATP pyrophosphohydrolase: LY180_10425.
Step 4: 5-(5-Phospho-D-ribosylaminoformimino)-1-(5-phosphoribosyl)-imidazole-4-carboxamide <=> N-(5'-Phospho-D-1'-ribulosylformimino)-5-amino-1-(5''-phospho-D-ribosyl)-4-imidazolecarboxamide (R04640, EC 5.3.1.16). Catalysed by phosphoribosylformimino-5-aminoimidazole carboxamide ribotide isomerase: LY180_10415.
Step 5: N-(5'-Phospho-D-1'-ribulosylformimino)-5-amino-1-(5''-phospho-D-ribosyl)-4-imidazolecarboxamide <=> D-erythro-1-(Imidazol-4-yl)glycerol 3-phosphate. N-(5'-Phospho-D-1'-ribulosylformimino)-5-amino-1-(5''-phospho-D-ribosyl)-4-imidazolecarboxamide + L-Glutamine <=> D-erythro-1-(Imidazol-4-yl)glycerol 3-phosphate + 1-(5'-Phosphoribosyl)-5-amino-4-imidazolecarboxamide + L-Glutamate (R04558, EC 4.3.2.10). Catalysed by imidazole glycerol-phosphate synthase subunit HisF: LY180_10420; imidazole glycerol-phosphate synthase subunit HisH: hisH (LY180_10410).
Step 6: D-erythro-1-(Imidazol-4-yl)glycerol 3-phosphate <=> 3-(Imidazol-4-yl)-2-oxopropyl phosphate. D-erythro-1-(Imidazol-4-yl)glycerol 3-phosphate <=> 3-(Imidazol-4-yl)-2-oxopropyl phosphate + H2O (R03457, EC 4.2.1.19). Catalysed by imidazoleglycerol-phosphate dehydratase / histidinol-phosphatase: LY180_10405.
Step 7: 3-(Imidazol-4-yl)-2-oxopropyl phosphate <=> L-Histidinol phosphate. L-Histidinol phosphate + 2-Oxoglutarate <=> 3-(Imidazol-4-yl)-2-oxopropyl phosphate + L-Glutamate (R03243, EC 2.6.1.9). Catalysed by histidinol-phosphate aminotransferase: LY180_10400.
Step 8: L-Histidinol phosphate <=> L-Histidinol. L-Histidinol phosphate + H2O <=> L-Histidinol + Orthophosphate (R03013, EC 3.1.3.15). Catalysed by imidazoleglycerol-phosphate dehydratase / histidinol-phosphatase: LY180_10405.
Step 9: L-Histidinol <=> L-Histidinal. L-Histidinol + NAD+ <=> L-Histidinal + NADH + H+ (R03012, EC 1.1.1.23). Catalysed by histidinol dehydrogenase: hisD (LY180_10395).
Step 10: L-Histidinal <=> L-Histidine. L-Histidinal + H2O + NAD+ <=> L-Histidine + NADH + H+ (R01163, EC 1.1.1.23). Catalysed by histidinol dehydrogenase: hisD.

## Riboflavin biosynthesis, plants and bacteria, GTP => riboflavin/FMN/FAD (module M00125, complete in this genome)
Step 1: GTP <=> 2,5-Diamino-6-(5-phospho-D-ribosylamino)pyrimidin-4(3H)-one. GTP + 4 H2O <=> Formate + 2,5-Diamino-6-(5-phospho-D-ribosylamino)pyrimidin-4(3H)-one + 2 Orthophosphate (R00425, EC 3.5.4.25). Catalysed by GTP cyclohydrolase II: ribA (LY180_06495).
Step 2: 2,5-Diamino-6-(5-phospho-D-ribosylamino)pyrimidin-4(3H)-one <=> 5-Amino-6-(5'-phosphoribosylamino)uracil. 2,5-Diamino-6-(5-phospho-D-ribosylamino)pyrimidin-4(3H)-one + H2O <=> 5-Amino-6-(5'-phosphoribosylamino)uracil + Ammonia (R03459, EC 3.5.4.26). Catalysed by diaminohydroxyphosphoribosylaminopyrimidine deaminase / 5-amino-6-(5-phosphoribosylamino)uracil reductase: ribD (LY180_02400).
Step 3: 5-Amino-6-(5'-phosphoribosylamino)uracil <=> 5-Amino-6-(5'-phospho-D-ribitylamino)uracil. 5-Amino-6-(5'-phospho-D-ribitylamino)uracil + NADP+ <=> 5-Amino-6-(5'-phosphoribosylamino)uracil + NADPH + H+ (R03458, EC 1.1.1.193). Catalysed by diaminohydroxyphosphoribosylaminopyrimidine deaminase / 5-amino-6-(5-phosphoribosylamino)uracil reductase: ribD.
Step 4: 5-Amino-6-(5'-phospho-D-ribitylamino)uracil <=> 5-Amino-6-(1-D-ribitylamino)uracil. 5-Amino-6-(5'-phospho-D-ribitylamino)uracil + H2O <=> 5-Amino-6-(1-D-ribitylamino)uracil + Orthophosphate (R07280, EC 3.1.3.104). Catalysed by FMN hydrolase / 5-amino-6-(5-phospho-D-ribitylamino)uracil phosphatase: LY180_04445; FMN hydrolase / 5-amino-6-(5-phospho-D-ribitylamino)uracil phosphatase: LY180_19740.
Step 5: New starting compound: D-Ribulose 5-phosphate <=> L-3,4-Dihydroxybutan-2-one 4-phosphate. D-Ribulose 5-phosphate <=> L-3,4-Dihydroxybutan-2-one 4-phosphate + Formate (R07281, EC 4.1.99.12). Catalysed by 3,4-dihydroxy 2-butanone 4-phosphate synthase: ribB (LY180_15710).
Step 6: 5-Amino-6-(1-D-ribitylamino)uracil + L-3,4-Dihydroxybutan-2-one 4-phosphate <=> 6,7-Dimethyl-8-(D-ribityl)lumazine. 5-Amino-6-(1-D-ribitylamino)uracil + L-3,4-Dihydroxybutan-2-one 4-phosphate <=> 6,7-Dimethyl-8-(D-ribityl)lumazine + 2 H2O + Orthophosphate (R04457, EC 2.5.1.78). Catalysed by 6,7-dimethyl-8-ribityllumazine synthase: ribH (LY180_02405).
Step 7: 6,7-Dimethyl-8-(D-ribityl)lumazine <=> Riboflavin. 2 6,7-Dimethyl-8-(D-ribityl)lumazine <=> Riboflavin + 5-Amino-6-(1-D-ribitylamino)uracil (R00066, EC 2.5.1.9). Catalysed by riboflavin synthase: LY180_08665.
Step 8: Riboflavin <=> FMN. ATP + Riboflavin <=> ADP + FMN (R00549, EC 2.7.1.26). Catalysed by riboflavin kinase / FMN adenylyltransferase: LY180_00125.
Step 9: FMN <=> FAD. ATP + FMN <=> Diphosphate + FAD (R00161, EC 2.7.7.2). Catalysed by riboflavin kinase / FMN adenylyltransferase: LY180_00125.

## Menaquinone biosynthesis, chorismate (+ polyprenyl-PP) => menaquinol (module M00116, complete in this genome)
Step 1: Chorismate <=> Isochorismate (R01717, EC 5.4.4.2). Catalysed by isochorismate synthase: LY180_03215; menaquinone-specific isochorismate synthase: LY180_11765.
Step 2: Isochorismate <=> 2-Succinyl-5-enolpyruvyl-6-hydroxy-3-cyclohexene-1-carboxylate. Isochorismate + 2-Oxoglutarate <=> 2-Succinyl-5-enolpyruvyl-6-hydroxy-3-cyclohexene-1-carboxylate + CO2 (R08165, EC 2.2.1.9). Catalysed by 2-succinyl-5-enolpyruvyl-6-hydroxy-3-cyclohexene-1-carboxylate synthase: LY180_11760.
Step 3: 2-Succinyl-5-enolpyruvyl-6-hydroxy-3-cyclohexene-1-carboxylate <=> (1R,6R)-6-Hydroxy-2-succinylcyclohexa-2,4-diene-1-carboxylate. 2-Succinyl-5-enolpyruvyl-6-hydroxy-3-cyclohexene-1-carboxylate <=> (1R,6R)-6-Hydroxy-2-succinylcyclohexa-2,4-diene-1-carboxylate + Pyruvate (R08166, EC 4.2.99.20). Catalysed by 2-succinyl-6-hydroxy-2,4-cyclohexadiene-1-carboxylate synthase: LY180_11755.
Step 4: (1R,6R)-6-Hydroxy-2-succinylcyclohexa-2,4-diene-1-carboxylate <=> 2-Succinylbenzoate. 2-Succinylbenzoate + H2O <=> (1R,6R)-6-Hydroxy-2-succinylcyclohexa-2,4-diene-1-carboxylate (R04031, EC 4.2.1.113). Catalysed by o-succinylbenzoate synthase: LY180_11745.
Step 5: 2-Succinylbenzoate <=> 2-Succinylbenzoyl-CoA. ATP + 2-Succinylbenzoate + CoA <=> AMP + Diphosphate + 2-Succinylbenzoyl-CoA (R04030, EC 6.2.1.26). Catalysed by o-succinylbenzoate---CoA ligase: LY180_11740.
Step 6: 2-Succinylbenzoyl-CoA <=> 1,4-Dihydroxy-2-naphthoyl-CoA. 2-Succinylbenzoyl-CoA <=> 1,4-Dihydroxy-2-naphthoyl-CoA + H2O (R07263, EC 4.1.3.36). Catalysed by naphthoate synthase: LY180_11750.
Step 7: 1,4-Dihydroxy-2-naphthoyl-CoA <=> 1,4-Dihydroxy-2-naphthoate. 1,4-Dihydroxy-2-naphthoyl-CoA + H2O <=> 1,4-Dihydroxy-2-naphthoate + CoA (R07262, EC 3.1.2.28). Catalysed by 1,4-dihydroxy-2-naphthoyl-CoA hydrolase: LY180_08785.
Step 8: 1,4-Dihydroxy-2-naphthoate + all-trans-Polyprenyl diphosphate <=> Demethylmenaquinol. all-trans-Polyprenyl diphosphate + 1,4-Dihydroxy-2-naphthoate <=> Demethylmenaquinol + Diphosphate + CO2 (R10757, EC 2.5.1.74). Catalysed by 1,4-dihydroxy-2-naphthoate polyprenyltransferase: LY180_20610.
Step 9: Demethylmenaquinol <=> Menaquinol. Demethylmenaquinol + S-Adenosyl-L-methionine <=> Menaquinol + S-Adenosyl-L-homocysteine (R09736, EC 2.1.1.163). Catalysed by demethylmenaquinone methyltransferase / 2-methoxy-6-polyprenyl-1,4-benzoquinol methylase: ubiE (LY180_19865).

## Ubiquinone biosynthesis, prokaryotes, chorismate (+ polyprenyl-PP) => ubiquinol (module M00117, complete in this genome)
Step 1: Chorismate <=> 4-Hydroxybenzoate. 4-Hydroxybenzoate + Pyruvate <=> Chorismate (R01302, EC 4.1.3.40). Catalysed by chorismate lyase: ubiC (LY180_21220).
Step 2: 4-Hydroxybenzoate + all-trans-Polyprenyl diphosphate <=> 4-Hydroxy-3-polyprenylbenzoate. all-trans-Polyprenyl diphosphate + 4-Hydroxybenzoate <=> 4-Hydroxy-3-polyprenylbenzoate + Diphosphate (R05000, EC 2.5.1.39). Catalysed by 4-hydroxybenzoate polyprenyltransferase: ubiA (LY180_21225).
Step 3: 4-Hydroxy-3-polyprenylbenzoate <=> 2-Polyprenylphenol. 2-Polyprenylphenol + CO2 <=> 4-Hydroxy-3-polyprenylbenzoate (R04985, EC 4.1.1.98). Catalysed by 4-hydroxy-3-polyprenylbenzoate decarboxylase: LY180_19905; flavin prenyltransferase: LY180_11975, LY180_13915.
Step 4: 2-Polyprenylphenol <=> 2-Polyprenyl-6-hydroxyphenol. 2-Polyprenylphenol + NADPH + H+ + Oxygen <=> 2-Polyprenyl-6-hydroxyphenol + NADP+ + H2O (R08768, EC 1.14.13.240). Catalysed by 2-polyprenylphenol 6-hydroxylase: LY180_14960.
Step 5: 2-Polyprenyl-6-hydroxyphenol <=> 2-Polyprenyl-6-methoxyphenol. 2-Polyprenyl-6-hydroxyphenol + S-Adenosyl-L-methionine <=> 2-Polyprenyl-6-methoxyphenol + S-Adenosyl-L-homocysteine (R08769, EC 2.1.1.222). Catalysed by 2-polyprenyl-6-hydroxyphenyl methylase / 3-demethylubiquinone-9 3-methyltransferase: LY180_11615.
Step 6: 2-Polyprenyl-6-methoxyphenol <=> 2-Methoxy-6-all-trans-polyprenyl-1,4-benzoquinol. 2-Polyprenyl-6-methoxyphenol + Oxygen <=> 2-Methoxy-6-all-trans-polyprenyl-1,4-benzoquinol + H2O (R12658, EC 1.14.13.-). Catalysed by 2-octaprenyl-6-methoxyphenol hydroxylase: LY180_14965.
Step 7: 2-Methoxy-6-all-trans-polyprenyl-1,4-benzoquinol <=> 5-Methoxy-2-methyl-3-(all-trans-polyprenyl)benzene-1,4-diol. S-Adenosyl-L-methionine + 2-Methoxy-6-all-trans-polyprenyl-1,4-benzoquinol <=> S-Adenosyl-L-homocysteine + 5-Methoxy-2-methyl-3-(all-trans-polyprenyl)benzene-1,4-diol (R09737, EC 2.1.1.201). Catalysed by demethylmenaquinone methyltransferase / 2-methoxy-6-polyprenyl-1,4-benzoquinol methylase: ubiE.
Step 8: 5-Methoxy-2-methyl-3-(all-trans-polyprenyl)benzene-1,4-diol <=> 3-Demethylubiquinol. 5-Methoxy-2-methyl-3-(all-trans-polyprenyl)benzene-1,4-diol + Reduced acceptor + Oxygen <=> 3-Demethylubiquinol + Acceptor + H2O (R12067, EC 1.14.99.60). Catalysed by 3-demethoxyubiquinol 3-hydroxylase: ubiF (LY180_03565).
Step 9: 3-Demethylubiquinol <=> Ubiquinol. S-Adenosyl-L-methionine + 3-Demethylubiquinol <=> S-Adenosyl-L-homocysteine + Ubiquinol (R12657, EC 2.1.1.64). Catalysed by 2-polyprenyl-6-hydroxyphenyl methylase / 3-demethylubiquinone-9 3-methyltransferase: LY180_11615.

## C5 isoprenoid biosynthesis, non-mevalonate pathway (module M00096, complete in this genome)
Step 1: D-Glyceraldehyde 3-phosphate + Pyruvate <=> 1-Deoxy-D-xylulose 5-phosphate. Pyruvate + D-Glyceraldehyde 3-phosphate <=> 1-Deoxy-D-xylulose 5-phosphate + CO2 (R05636, EC 2.2.1.7). Catalysed by 1-deoxy-D-xylulose-5-phosphate synthase: LY180_02430.
Step 2: 1-Deoxy-D-xylulose 5-phosphate <=> 2-C-Methyl-D-erythritol 4-phosphate. 2-C-Methyl-D-erythritol 4-phosphate + NADP+ <=> 1-Deoxy-D-xylulose 5-phosphate + NADPH + H+ (R05688, EC 1.1.1.267). Catalysed by 1-deoxy-D-xylulose-5-phosphate reductoisomerase: LY180_00835.
Step 3: 2-C-Methyl-D-erythritol 4-phosphate <=> 4-(Cytidine 5'-diphospho)-2-C-methyl-D-erythritol. 2-C-Methyl-D-erythritol 4-phosphate + CTP <=> 4-(Cytidine 5'-diphospho)-2-C-methyl-D-erythritol + Diphosphate (R05633, EC 2.7.7.60). Catalysed by 2-C-methyl-D-erythritol 4-phosphate cytidylyltransferase: LY180_13955.
Step 4: 4-(Cytidine 5'-diphospho)-2-C-methyl-D-erythritol <=> 2-Phospho-4-(cytidine 5'-diphospho)-2-C-methyl-D-erythritol. 4-(Cytidine 5'-diphospho)-2-C-methyl-D-erythritol + ATP <=> 2-Phospho-4-(cytidine 5'-diphospho)-2-C-methyl-D-erythritol + ADP (R05634, EC 2.7.1.148). Catalysed by 4-diphosphocytidyl-2-C-methyl-D-erythritol kinase: LY180_06135.
Step 5: 2-Phospho-4-(cytidine 5'-diphospho)-2-C-methyl-D-erythritol <=> 2-C-Methyl-D-erythritol 2,4-cyclodiphosphate. 2-Phospho-4-(cytidine 5'-diphospho)-2-C-methyl-D-erythritol <=> 2-C-Methyl-D-erythritol 2,4-cyclodiphosphate + CMP (R05637, EC 4.6.1.12). Catalysed by 2-C-methyl-D-erythritol 2,4-cyclodiphosphate synthase: ispF (LY180_13950).
Step 6: 2-C-Methyl-D-erythritol 2,4-cyclodiphosphate <=> 1-Hydroxy-2-methyl-2-butenyl 4-diphosphate. 2-C-Methyl-D-erythritol 2,4-cyclodiphosphate + 2 Reduced ferredoxin <=> 1-Hydroxy-2-methyl-2-butenyl 4-diphosphate + H2O + 2 Oxidized ferredoxin (R08689, EC 1.17.7.1). Catalysed by (E)-4-hydroxy-3-methylbut-2-enyl-diphosphate synthase: LY180_12895. Alternatively: 1-Hydroxy-2-methyl-2-butenyl 4-diphosphate + H2O + Oxidized flavodoxin <=> 2-C-Methyl-D-erythritol 2,4-cyclodiphosphate + Reduced flavodoxin (R10859, EC 1.17.7.3). Catalysed by (E)-4-hydroxy-3-methylbut-2-enyl-diphosphate synthase: LY180_12895.
Step 7: 1-Hydroxy-2-methyl-2-butenyl 4-diphosphate <=> Isopentenyl diphosphate. 1-Hydroxy-2-methyl-2-butenyl 4-diphosphate + 2 Reduced ferredoxin + 2 H+ <=> Isopentenyl diphosphate + 2 Oxidized ferredoxin + H2O (R05884, EC 1.17.7.4). Catalysed by 4-hydroxy-3-methylbut-2-en-1-yl diphosphate reductase: ispH (LY180_00145).
Step 8: Isopentenyl diphosphate <=> Dimethylallyl diphosphate (R01123, EC 5.3.3.2). Catalysed by isopentenyl-diphosphate Delta-isomerase: LY180_14865.

## Siroheme biosynthesis, glutamyl-tRNA => siroheme (module M00846, complete in this genome)
Step 1: L-Glutamyl-tRNA(Glu) <=> (S)-4-Amino-5-oxopentanoate. Reaction R04109 (hemA), as in step 2 of module M00121.
Step 2: (S)-4-Amino-5-oxopentanoate <=> 5-Aminolevulinate. Reaction R02272 (LY180_00750), as in step 3 of module M00121.
Step 3: 5-Aminolevulinate <=> Porphobilinogen. Reaction R00036 (LY180_02230), as in step 4 of module M00121.
Step 4: Porphobilinogen <=> Hydroxymethylbilane. Reaction R00084 (hemC), as in step 5 of module M00121.
Step 5: Hydroxymethylbilane <=> Uroporphyrinogen III. Reaction R03165 (hemD), as in step 6 of module M00121.
Step 6: Uroporphyrinogen III <=> Precorrin 2. 2 S-Adenosyl-L-methionine + Uroporphyrinogen III <=> 2 S-Adenosyl-L-homocysteine + Precorrin 2 (R03194, EC 2.1.1.107). Catalysed by uroporphyrin-III C-methyltransferase / precorrin-2 dehydrogenase / sirohydrochlorin ferrochelatase: cysG (LY180_17275); uroporphyrin-III C-methyltransferase: LY180_19695.
Step 7: Precorrin 2 <=> Sirohydrochlorin. Precorrin 2 + NAD+ <=> Sirohydrochlorin + NADH + H+ (R03947, EC 1.3.1.76). Catalysed by uroporphyrin-III C-methyltransferase / precorrin-2 dehydrogenase / sirohydrochlorin ferrochelatase: cysG.
Step 8: Sirohydrochlorin <=> Siroheme. Siroheme + 2 H+ <=> Fe2+ + Sirohydrochlorin (R02864, EC 4.99.1.4). Catalysed by uroporphyrin-III C-methyltransferase / precorrin-2 dehydrogenase / sirohydrochlorin ferrochelatase: cysG.

## Ubiquinone biosynthesis, O2-independent, prokaryotes, chorismate (+ polyprenyl-PP) => ubiquinol (module M00989, complete in this genome)
Step 1: Chorismate <=> 4-Hydroxybenzoate. Reaction R01302 (ubiC), as in step 1 of module M00117.
Step 2: 4-Hydroxybenzoate + all-trans-Polyprenyl diphosphate <=> 4-Hydroxy-3-polyprenylbenzoate. Reaction R05000 (ubiA), as in step 2 of module M00117.
Step 3: 4-Hydroxy-3-polyprenylbenzoate <=> 2-Polyprenylphenol. Reaction R04985 (LY180_19905, LY180_11975, LY180_13915), as in step 3 of module M00117.
Step 4: 2-Polyprenylphenol <=> 2-Polyprenyl-6-hydroxyphenol. 2-Polyprenylphenol + Prephenate + Acceptor <=> 2-Polyprenyl-6-hydroxyphenol + Phenylpyruvate + CO2 + Reduced acceptor (R13439, EC 1.97.1.15). Catalysed by 2-(all-trans-polyprenyl)phenol 6-hydroxylase (prephenate) UbiU: LY180_16315; 2-(all-trans-polyprenyl)phenol 6-hydroxylase (prephenate) UbiV: LY180_16320.
Step 5: 2-Polyprenyl-6-hydroxyphenol <=> 2-Polyprenyl-6-methoxyphenol. Reaction R08769 (LY180_11615), as in step 5 of module M00117.
Step 6: 2-Polyprenyl-6-methoxyphenol <=> 2-Methoxy-6-all-trans-polyprenyl-1,4-benzoquinol. 2-Polyprenyl-6-methoxyphenol + Prephenate + Acceptor <=> 2-Methoxy-6-all-trans-polyprenyl-1,4-benzoquinol + Phenylpyruvate + CO2 + Reduced acceptor (R13440, EC 1.97.1.15). Catalysed by 2-(all-trans-polyprenyl)phenol 6-hydroxylase (prephenate) UbiU: LY180_16315; 2-(all-trans-polyprenyl)phenol 6-hydroxylase (prephenate) UbiV: LY180_16320.
Step 7: 2-Methoxy-6-all-trans-polyprenyl-1,4-benzoquinol <=> 5-Methoxy-2-methyl-3-(all-trans-polyprenyl)benzene-1,4-diol. Reaction R09737 (ubiE), as in step 7 of module M00117.
Step 8: 5-Methoxy-2-methyl-3-(all-trans-polyprenyl)benzene-1,4-diol <=> 3-Demethylubiquinol. 5-Methoxy-2-methyl-3-(all-trans-polyprenyl)benzene-1,4-diol + Prephenate + Acceptor <=> 3-Demethylubiquinol + Phenylpyruvate + CO2 + Reduced acceptor (R13441, EC 1.97.1.15). Catalysed by 2-(all-trans-polyprenyl)phenol 6-hydroxylase (prephenate) UbiU: LY180_16315; 2-(all-trans-polyprenyl)phenol 6-hydroxylase (prephenate) UbiV: LY180_16320.
Step 9: 3-Demethylubiquinol <=> Ubiquinol. Reaction R12657 (LY180_11615), as in step 9 of module M00117.

## Shikimate pathway, phosphoenolpyruvate + erythrose-4P => chorismate (module M00022, complete in this genome)
Step 1: Phosphoenolpyruvate + D-Erythrose 4-phosphate <=> 2-Dehydro-3-deoxy-D-arabino-heptonate 7-phosphate. Phosphoenolpyruvate + D-Erythrose 4-phosphate + H2O <=> 2-Dehydro-3-deoxy-D-arabino-heptonate 7-phosphate + Orthophosphate (R01826, EC 2.5.1.54). Catalysed by 3-deoxy-7-phosphoheptulonate synthase: LY180_03975, LY180_08875, LY180_13335.
Step 2: 2-Dehydro-3-deoxy-D-arabino-heptonate 7-phosphate <=> 3-Dehydroquinate. 2-Dehydro-3-deoxy-D-arabino-heptonate 7-phosphate <=> 3-Dehydroquinate + Orthophosphate (R03083, EC 4.2.3.4). Catalysed by 3-dehydroquinate synthase: aroB (LY180_17375).
Step 3: 3-Dehydroquinate <=> 3-Dehydroshikimate. 3-Dehydroquinate <=> 3-Dehydroshikimate + H2O (R03084, EC 4.2.1.10). Catalysed by 3-dehydroquinate dehydratase I: LY180_08820.
Step 4: 3-Dehydroshikimate <=> Shikimate. Shikimate + NADP+ <=> 3-Dehydroshikimate + NADPH + H+ (R02413, EC 1.1.1.25, 1.1.1.282). Catalysed by shikimate dehydrogenase: LY180_16905; quinate/shikimate dehydrogenase: LY180_08815.
Step 5: Shikimate <=> Shikimate 3-phosphate. ATP + Shikimate <=> ADP + Shikimate 3-phosphate (R02412, EC 2.7.1.71). Catalysed by shikimate kinase: aroL (LY180_02265), LY180_17380.
Step 6: Shikimate 3-phosphate <=> 5-O-(1-Carboxyvinyl)-3-phosphoshikimate. Phosphoenolpyruvate + Shikimate 3-phosphate <=> Orthophosphate + 5-O-(1-Carboxyvinyl)-3-phosphoshikimate (R03460, EC 2.5.1.19). Catalysed by 3-phosphoshikimate 1-carboxyvinyltransferase: LY180_04770.
Step 7: 5-O-(1-Carboxyvinyl)-3-phosphoshikimate <=> Chorismate. 5-O-(1-Carboxyvinyl)-3-phosphoshikimate <=> Chorismate + Orthophosphate (R01714, EC 4.2.3.5). Catalysed by chorismate synthase: LY180_12065.

## Tryptophan biosynthesis, chorismate => tryptophan (module M00023, complete in this genome)
Step 1: Chorismate <=> Anthranilate. Chorismate + Ammonia <=> Anthranilate + Pyruvate + H2O (R00985, EC 4.1.3.27). Catalysed by anthranilate synthase component I: LY180_06425; anthranilate synthase/phosphoribosyltransferase: LY180_06420. Alternatively: Chorismate + L-Glutamine <=> Anthranilate + Pyruvate + L-Glutamate (R00986, EC 4.1.3.27). Catalysed by anthranilate synthase component I: LY180_06425; anthranilate synthase/phosphoribosyltransferase: LY180_06420.
Step 2: Anthranilate <=> N-(5-Phospho-D-ribosyl)anthranilate. N-(5-Phospho-D-ribosyl)anthranilate + Diphosphate <=> Anthranilate + 5-Phospho-alpha-D-ribose 1-diphosphate (R01073, EC 2.4.2.18). Catalysed by anthranilate synthase/phosphoribosyltransferase: LY180_06420.
Step 3: N-(5-Phospho-D-ribosyl)anthranilate <=> 1-(2-Carboxyphenylamino)-1-deoxy-D-ribulose 5-phosphate (R03509, EC 5.3.1.24). Catalysed by indole-3-glycerol phosphate synthase / phosphoribosylanthranilate isomerase: LY180_06415.
Step 4: 1-(2-Carboxyphenylamino)-1-deoxy-D-ribulose 5-phosphate <=> Indoleglycerol phosphate. 1-(2-Carboxyphenylamino)-1-deoxy-D-ribulose 5-phosphate <=> Indoleglycerol phosphate + CO2 + H2O (R03508, EC 4.1.1.48). Catalysed by indole-3-glycerol phosphate synthase / phosphoribosylanthranilate isomerase: LY180_06415.
Step 5: Indoleglycerol phosphate <=> L-Tryptophan. L-Serine + Indoleglycerol phosphate <=> L-Tryptophan + D-Glyceraldehyde 3-phosphate + H2O (R02722, EC 4.2.1.20). Catalysed by tryptophan synthase alpha chain: LY180_06405; tryptophan synthase beta chain: LY180_06410.

## Glyoxylate cycle (module M00012, complete in this genome)
Step 1: Acetyl-CoA + Oxaloacetate <=> Citrate. Citrate + CoA <=> Acetyl-CoA + H2O + Oxaloacetate (R00351, EC 2.3.3.1, 2.3.3.5). Catalysed by citrate synthase: gltA (LY180_03805); 2-methylcitrate synthase: LY180_02055.
Step 2: Citrate <=> cis-Aconitate. Citrate <=> cis-Aconitate + H2O (R01325, EC 4.2.1.3). Catalysed by aconitate hydratase 2 / 2-methylisocitrate dehydratase: LY180_00570; aconitate hydratase A / 2-methylisocitrate dehydratase: LY180_06490.
Step 3: cis-Aconitate <=> Isocitrate. Isocitrate <=> cis-Aconitate + H2O (R01900, EC 4.2.1.3). Catalysed by aconitate hydratase 2 / 2-methylisocitrate dehydratase: LY180_00570; aconitate hydratase A / 2-methylisocitrate dehydratase: LY180_06490.
Step 4: Isocitrate <=> Glyoxylate. Isocitrate <=> Succinate + Glyoxylate (R00479, EC 4.1.3.1). Catalysed by isocitrate/methylisocitrate lyase: LY180_21065.
Step 5: Acetyl-CoA + Glyoxylate <=> (S)-Malate. (S)-Malate + CoA <=> Acetyl-CoA + H2O + Glyoxylate (R00472, EC 2.3.3.9). Catalysed by malate synthase: LY180_15375, LY180_21060.
Step 6: (S)-Malate <=> Oxaloacetate. (S)-Malate + NAD+ <=> Oxaloacetate + NADH + H+ (R00342, EC 1.1.1.37). Catalysed by malate dehydrogenase: LY180_16680.

## Threonine biosynthesis, aspartate => homoserine => threonine (module M00018, complete in this genome)
Step 1: L-Aspartate <=> 4-Phospho-L-aspartate. ATP + L-Aspartate <=> ADP + 4-Phospho-L-aspartate (R00480, EC 2.7.2.4). Catalysed by aspartate kinase: LY180_21125; bifunctional aspartokinase / homoserine dehydrogenase 1: thrA (LY180_00010); bifunctional aspartokinase / homoserine dehydrogenase 2: metL (LY180_20675).
Step 2: 4-Phospho-L-aspartate <=> L-Aspartate 4-semialdehyde. L-Aspartate 4-semialdehyde + Orthophosphate + NADP+ <=> 4-Phospho-L-aspartate + NADPH + H+ (R02291, EC 1.2.1.11). Catalysed by aspartate-semialdehyde dehydrogenase: LY180_17620.
